Toluene degradation - Marinobacter sp. Arc7-DN-1
KEGG pathway mara00623
Organism: Marinobacter sp. Arc7-DN-1 (Prokaryotes > Bacteria > other Gammaproteobacteria > Marinobacter)
The steps and any description are KEGG's general ones. This genome's genes are matched to them by orthology.
Class: Metabolism > Xenobiotics biodegradation and metabolism

## Reactions
* 4-Cresol => 4-Hydroxybenzaldehyde. 4-Cresol + 4 Oxidized azurin + H2O <=> 4-Hydroxybenzaldehyde + 4 Reduced azurin + 4 H+ (R02675, EC 1.17.9.1). Catalysed by 4-cresol dehydrogenase (hydroxylating) flavoprotein subunit: D0851_03225.
* 2,4-Dimethylphenol => 4-Hydroxy-3-methylbenzaldehyde. 2,4-Dimethylphenol + 4 Oxidized azurin + H2O <=> 4-Hydroxy-3-methylbenzaldehyde + 4 Reduced azurin + 4 H+ (R11194, EC 1.17.9.1). Catalysed by 4-cresol dehydrogenase (hydroxylating) flavoprotein subunit: D0851_03225.
